SRR22360817_bin.20 (ParkinsonLab/Chicken_microbiome): dimethyl sulfide biosynthesis from methionine
Organism: an organism or community that the file does not name
4 reactions and 1 gene.

1. L-methionine methanethiol-lyase (deaminating;2-oxobutanoate-forming), EC 4.4.1.11
   H2O + L-Methionine => NH3 + MTTL + 2-Oxobutyrate  (cytosol)
   Genes: k141_36746_5299_4169

2. Selenomethionine methanethiol-lyase (deaminating), EC 4.4.1.1, 4.2.1.15
   H2O + Selenomethionine <=> NH3 + 2-Oxobutyrate + Methaneselenol  (cytosol)
   Genes: k141_36746_5299_4169

3. L-methionine methanethiol-lyase, EC 4.4.1.11
   L-Methionine <=> MTTL + 2-Aminobut-2-enoate  (cytosol)
   Genes: k141_36746_5299_4169

4. 2-Aminobut-2-enoate aminohydrolase (spontaneous), EC 4.4.1.1, 4.2.1.15
   H2O + 2-Aminobut-2-enoate => NH3 + 2-Oxobutyrate  (cytosol)
   Genes: k141_36746_5299_4169